One subsystem of AGORA2 Streptococcus agalactiae BSU253, a genome-scale metabolic model of Streptococcus agalactiae BSU253, version 2.01: 24 reactions and 30 genes.

- Acetyl-CoA + L-homoserine ⇌ O-Acetyl-L-homoserine + CoA in the cytosol. homoserine O-trans-acetylase (EC 2.3.1.31), no gene assigned. MetaNetX MNXR3046.
- O-Acetyl-L-homoserine + Reduced thioredoxin + thiosulfate(2-) ⇌ Acetate + H+ + L-homocysteine + Sulfite + Oxidized thioredoxin in the cytosol. O-Acetyl-L-homoserine acetate-lyase (EC 2.5.1.49), no gene assigned. MetaNetX MNXR93985.
- O-Acetyl-L-serine + Reduced thioredoxin + thiosulfate(2-) ⇌ Acetate + L-cysteine + H+ + Sulfite + Oxidized thioredoxin in the cytosol. cysteine synthase (Thiosulfate) (EC 2.5.1.47), encoded by SAG0098_RS117510. MetaNetX MNXR82091.
- L-cysteine + H2O → Hydrogen sulfide + Ammonium + Pyruvate in the cytosol. Cysteine Desulfhydrase (EC 4.4.1.1), encoded by SAG0098_RS115135 or WP_000568323.1. MetaNetX MNXR82085.
- O-Acetyl-L-serine + Hydrogen sulfide → Acetate + L-cysteine + H+ in the cytosol. cysteine synthase (EC 2.5.1.47), encoded by 1105281.3.312_5.peg. MetaNetX MNXR30965.
- 3-Sulfolactate ⇌ H+ + Pyruvate + Sulfite in the cytosol. 3-sulfolactate bisulfite-lyase, encoded by SAG0098_RS111060 or gloA.
- 3-mercaptopyruvate + Sulfite → Pyruvate + thiosulfate(2-) in the cytosol. 3-Mercaptopyruvate:Cyanide Sulfurtransferase (EC 2.8.1.2), encoded by SAG0098_RS116325 or WP_000009965.1. Rhea 21743; KEGG R03105.
- L-Methionine Sulfoxide + Reduced thioredoxin ⇌ H2O + L-methionine + Oxidized thioredoxin in the cytosol. L-methionine-S-oxide reductase, reversible (EC 1.8.4.13, 1.8.4.14), encoded by SAG0098_RS110940. MetaNetX MNXR83306.
- ATP + H2O + L-methionine → S-Adenosyl-L-methionine + phosphate + Diphosphate in the cytosol. Methionine Adenosyltransferase (EC 2.5.1.6), encoded by SAG0098_RS113835. Rhea 21083; KEGG R00177; MetaNetX MNXR101407.
- 5 Methyltetrahydropteroyltri L glutamate + S-Adenosyl-L-homocysteine + H+ ⇌ S-Adenosyl-L-methionine + Tetrahydropteroyltri L glutamate in the cytosol. Methyltransferase (EC 2.1.1.-), encoded by SAG0098_RS115375 or WP_000241563.1. MetaNetX MNXR29256.
- 3 S-Adenosyl-L-methionine ⇌ 3 5-Methylthioadenosine + 4 H+ + Nicotianamine in the cytosol. S-adenosyl-L-methionine:S-adenosyl-L-methionine 3-amino-3-carboxypropyltransferase, encoded by SAG0098_RS117510.
- S-Adenosyl-L-methionine + L-homocysteine → S-Adenosyl-L-homocysteine + H+ + L-methionine in the cytosol. homocysteine S-methyltransferase (EC 2.1.1.10), encoded by 1105281.3.631.peg. MetaNetX MNXR2929.
- S-Adenosyl-L-homocysteine + H2O ⇌ Adenosine + L-homocysteine in the cytosol. Adenosylhomocysteinase (EC 3.3.1.1), encoded by SAG0098_RS110280 or WP_000158743.1 or WP_000128167.1. MetaNetX MNXR578.
- L-homocysteine + L-serine → L-cystathionine + H2O in the cytosol. Cystathionine Beta-Synthase (EC 4.2.1.22), encoded by 1105281.3.312_5.peg. Rhea 10115; KEGG R01290; MetaNetX MNXR97019.
- L-cystathionine + H2O → L-homocysteine + Ammonium + Pyruvate in the cytosol. cystathionine b-lyase (EC 4.4.1.8), encoded by 1105281.3.812_18.peg. MetaNetX MNXR93712.
- L-homocysteine + S-Methyl-L-methionine → H+ + 2 L-methionine in the cytosol. Homocysteine Methyltransferase (EC 2.1.1.10), encoded by SAG0098_RS116000 or WP_000532330.1. MetaNetX MNXR2930.
- 5-Methyltetrahydrofolate + L-homocysteine ⇌ H+ + L-methionine + 5,6,7,8-Tetrahydrofolate in the cytosol. 5-MethyltetrahydrofolateL-homocysteine S-methyltransferase (EC 2.1.1.13), no gene assigned. MetaNetX MNXR3495.
- 5 Methyltetrahydropteroyltri L glutamate + L-homocysteine → L-methionine + Tetrahydropteroyltri L glutamate in the cytosol. 5 methyltetrahydropteroyltriglutamate homocysteine S methyltransferase (EC 2.1.1.14), encoded by 1105281.3.765_18.peg. MetaNetX MNXR7613.
- S-Adenosyl-L-homocysteine + H2O ⇌ Adenine + S-Ribosyl-L-homocysteine in the cytosol. S-adenosylhomocysteine nucleosidase reversible (EC 3.2.2.9), encoded by SAG0098_RS110830 and SAG0098_RS110830. MetaNetX MNXR579.
- S-Ribosyl-L-homocysteine → 4,5-dihydroxy-2,3-pentanedione + L-homocysteine in the cytosol. S-ribosylhomocysteine cleavage enzyme (EC 4.4.1.21), encoded by WP_000159885.1 or SAG0098_RS117375. MetaNetX MNXR4623.
- 3-Mercaptolactate + NAD+ ⇌ H+ + 3-mercaptopyruvate + NADH in the cytosol. 3-Mercaptolactate:NAD+ Oxidoreductase (EC 1.1.1.27), encoded by WP_000197052.1 or SAG0098_RS113360 or SAG0098_RS111540 or QOR44_RS04470. MetaNetX MNXR69411.
- hydrogen cyanide + 3-mercaptopyruvate → H+ + Pyruvate + thiocyanate in the cytosol. 3-Mercaptopyruvate Sulfurtransferase (EC 2.8.1.2), encoded by WP_000009965.1 or SAG0098_RS116325. KEGG R03106; MetaNetX MNXR101422.
- Acetyl-CoA + L-serine → O-Acetyl-L-serine + CoA in the cytosol. Serine acetyltransferase (EC 2.3.1.30), encoded by 1105281.3.852_1.peg. MetaNetX MNXR4808.
- L-serine → Ammonium + Pyruvate in the cytosol. L-Serine Ammonia-Lyase Ec:4.3.1.17, encoded by SAG0098_RS117915 and SAG0098_RS117910. MetaNetX MNXR84190.

Genes: SAG0098_RS115375, WP_000241563.1, SAG0098_RS110280, WP_000158743.1, WP_000128167.1, SAG0098_RS110830, SAG0098_RS117510, SAG0098_RS115135, WP_000568323.1, 1105281.3.312_5.peg, 1105281.3.812_18.peg, 1105281.3.631.peg, SAG0098_RS116000, WP_000532330.1, SAG0098_RS116325, WP_000009965.1, WP_000197052.1, SAG0098_RS113360, SAG0098_RS111540, QOR44_RS04470, SAG0098_RS113835, SAG0098_RS110940, 1105281.3.765_18.peg, WP_000159885.1, SAG0098_RS117375, 1105281.3.852_1.peg, SAG0098_RS111060, gloA, SAG0098_RS117915, SAG0098_RS117910

Subsystem: Methionine and cysteine metabolism